Nucleotide salvage pathway in Acinetobacter baumannii WC A 694
Subsystem of AGORA2 Acinetobacter baumannii WC A 694, a genome-scale metabolic model of Acinetobacter baumannii WC A 694, version 2.01. It holds 3 reactions and 2 genes.

reaction | equation | compartment | EC | gene rule | PMID
Guanine Phosphoribosyltransferase | Guanine + 5-Phospho-alpha-D-ribose 1-diphosphate → GMP + Diphosphate | cytosol | 2.4.2.22, 2.4.2.7, 2.4.2.8 | ACINWCA694_RS07935 | -
Hypoxanthine Phosphoribosyltransferase (Hypoxanthine) | Hypoxanthine + 5-Phospho-alpha-D-ribose 1-diphosphate → IMP + Diphosphate | cytosol | 2.4.2.8 | ACINWCA694_RS07935 | -
uracil phosphoribosyltransferase | 5-Phospho-alpha-D-ribose 1-diphosphate + uracil → Diphosphate + UMP | cytosol | 2.4.2.9 | ACINWCA694_RS09300 and unknown gene | -